One subsystem of Generated by homology with MetaCyc database (JunGeng/Microbiota-D3), a genome-scale metabolic model of Blautia hansenii DSM 20583: 3 reactions and 2 genes.

- 2'-deoxyguanosine + phosphate <=> 2-deoxy-alpha-D-ribose 1-phosphate + guanine in the system. deoxyguanosine phosphorylase (EC 2.4.2.1), encoded by CGC63_RS13960 [WP_009246661.1].
- 2'-deoxyinosine + phosphate <=> 2-deoxy-alpha-D-ribose 1-phosphate + hypoxanthine in the system. deoxyinosine phosphorylase (EC 2.4.2.1), encoded by CGC63_RS13960 [WP_009246661.1].
- 2'-deoxyadenosine + H+ + H2O => ammonium + 2'-deoxyinosine in the system. deoxyadenosine deaminase (EC 3.5.4.4), encoded by add [WP_004220517.1].

Subsystem: purine deoxyribonucleosides degradation I